blankName (QuantitativeBiology/ai-hackathon-humangem): Beta oxidation of di-unsaturated fatty acids (n-6) (peroxisomal)
Organism: Homo sapiens
18 reactions and 9 genes.

1. MAR03323, EC 5.3.3.8
   (2E)-decenoyl-CoA <-> trans-3-decenoyl-CoA  (peroxisome)
   Genes: HADHA and EHHADH and ECI1 and ECI2

2. MAR02804, EC 1.3.99.13, 1.3.3.6
   FAD + linoleoyl-CoA <-> FADH2 + trans,cis,cis-2,9,12-octadecatrienoyl-CoA  (peroxisome)
   Genes: ACOX3 or ACOX1
   Evidence: PMID 10407780, 11356167, 8973539

3. MAR03302, EC 4.2.1.17
   H2O + trans,cis,cis-2,9,12-octadecatrienoyl-CoA -> (3S)-3-hydroxylinoleoyl-CoA  (peroxisome)
   Genes: HADHA and EHHADH and ECI1 and ECI2
   Evidence: PMID 9920399, 10407780, 7923814, 9568246

4. MAR03304, EC 1.1.1.35, 1.1.1.211
   (3S)-3-hydroxylinoleoyl-CoA + NAD+ -> 3-oxolinoleoyl-CoA + H+ + NADH  (peroxisome)
   Genes: ACAA1 and EHHADH and HSD17B4
   Evidence: PMID 7846063

5. MAR03305, EC 2.3.1.16
   3-oxolinoleoyl-CoA + CoA -> acetyl-CoA + cis,cis-palmito-7,10-dienoyl-CoA  (peroxisome)
   Genes: ACAA1 and MYO5B
   Evidence: PMID 10407780, 9920399, 7923814, 9568246

6. MAR02808, EC 1.3.99.13, 1.3.3.6
   cis,cis-palmito-7,10-dienoyl-CoA + FAD <-> FADH2 + trans,cis,cis-2,7,10-hexadecatrienoyl-CoA  (peroxisome)
   Genes: ACOX3 or ACOX1
   Evidence: PMID 10407780, 11356167, 8973539

7. MAR03307, EC 4.2.1.17
   H2O + trans,cis,cis-2,7,10-hexadecatrienoyl-CoA -> (3S)-3-hydroxy-cis,cis-palmito-7,10-dienoyl-CoA  (peroxisome)
   Genes: HADHA and EHHADH and ECI1 and ECI2
   Evidence: PMID 9920399, 9568246, 7923814, 10407780, 7775433, 10407780

8. MAR03309, EC 1.1.1.35, 1.1.1.211
   (3S)-3-hydroxy-cis,cis-palmito-7,10-dienoyl-CoA + NAD+ -> 3-oxo-cis,cis-7,10-hexadecadienoyl-CoA + H+ + NADH  (peroxisome)
   Genes: ACAA1 and EHHADH and HSD17B4
   Evidence: PMID 10407780, 7775433

9. MAR03310, EC 2.3.1.16
   3-oxo-cis,cis-7,10-hexadecadienoyl-CoA + CoA -> acetyl-CoA + cis,cis-myristo-5,8-dienoyl-CoA  (peroxisome)
   Genes: ACAA1 and MYO5B
   Evidence: PMID 10407780, 9568246, 7923814, 9920399, 7775433, 10407780

10. MAR02810, EC 1.3.99.13, 1.3.3.6
   cis,cis-myristo-5,8-dienoyl-CoA + FAD <-> FADH2 + trans-2-cis,cis-5,8-tetradecatrienoyl-CoA  (peroxisome)
   Genes: ACOX3 or ACOX1
   Evidence: PMID 10407780, 11356167, 8973539

11. MAR03312, EC 4.2.1.17
   H2O + trans-2-cis,cis-5,8-tetradecatrienoyl-CoA -> 3(S)-hydroxy-(5Z,8Z)-tetradecadienoyl-CoA  (peroxisome)
   Genes: HADHA and EHHADH and ECI1 and ECI2
   Evidence: PMID 9920399, 10407780, 7923814, 9568246

12. MAR03314, EC 1.1.1.35, 1.1.1.211
   3(S)-hydroxy-(5Z,8Z)-tetradecadienoyl-CoA + NAD+ -> 3-oxo-cis,cis-5,8-tetradecadienoyl-CoA + H+ + NADH  (peroxisome)
   Genes: ACAA1 and EHHADH and HSD17B4
   Evidence: PMID 11451959

13. MAR03315, EC 2.3.1.16
   3-oxo-cis,cis-5,8-tetradecadienoyl-CoA + CoA -> acetyl-CoA + cis,cis-3,6-dodecadienoyl-CoA  (peroxisome)
   Genes: ACAA1 and MYO5B
   Evidence: PMID 10407780, 9920399, 7923814, 9568246

14. cis,cis-3,6-Dodecadienoyl-CoA delta3-cis-delta2-trans-isomerase, EC 5.3.3.8
   cis,cis-3,6-dodecadienoyl-CoA -> trans,cis-lauro-2,6-dienoyl-CoA  (peroxisome)
   Genes: HADHA and EHHADH and ECI1 and ECI2
   Evidence: PMID 10407780
   KEGG R04756; MetaNetX MNXR109096

15. MAR03317, EC 4.2.1.17
   H2O + trans,cis-lauro-2,6-dienoyl-CoA -> (3S)-3-hydroxydodec-cis-6-enoyl-CoA  (peroxisome)
   Genes: HADHA and EHHADH and ECI1 and ECI2
   Evidence: PMID 9920399, 10407780, 7923814, 9568246

16. MAR03319, EC 1.1.1.35, 1.1.1.211
   (3S)-3-hydroxydodec-cis-6-enoyl-CoA + NAD+ -> 3-oxolaur-6-cis-enoyl-CoA + H+ + NADH  (peroxisome)
   Genes: ACAA1 and EHHADH and HSD17B4

17. MAR03320, EC 2.3.1.16
   3-oxolaur-6-cis-enoyl-CoA + CoA -> 4-cis-decenoyl-CoA + acetyl-CoA  (peroxisome)
   Genes: ACAA1 and MYO5B
   Evidence: PMID 7923814, 9920399, 10407780, 9568246

18. MAR03321, EC 1.3.3.6
   4-cis-decenoyl-CoA -> 2-trans-4-cis-decadienoyl-CoA + 2 H+  (peroxisome)
   Genes: ACOX3 or ACOX1
   Evidence: PMID 8973539, 10407780, 11356167

Genes: HADHA, EHHADH, ECI1, ECI2, ACAA1, HSD17B4, MYO5B, ACOX3, ACOX1